Chlorocyclohexane and chlorobenzene degradation in an organism or community that the file does not name
Subsystem of S41_minglc_871_04-11-2021 (andreas-wagner-uzh/community-assembly-2022), a genome-scale metabolic model of an organism or community that the file does not name. It holds 3 reactions.
The model file names no subsystems; reactions are grouped by the subsystem or pathway that their identifiers have in BiGG, VMH, KEGG or MetaCyc, so a group may be only a fragment of its pathway.

reaction | equation | compartment | EC | gene rule | PMID
2-Chloro-2,5-dihydro-5-oxofuran-2-acetate lyase (decyclizing) | 3-Chloro-cis,cis-muconate -> 2-Chloro-5-oxo-2,5-dihydrofuran-2-acetate | cytosol | - | - | -
1,2,4-trihydroxybenzene:NAD oxidoreductase | NADH + H+ + Hydroxybenzoquinone -> NAD + Hydroxyquinol | cytosol | - | - | -
Benzene-1,2,4-triol:oxygen 1,2-oxidoreductase (decyclizing) | O2 + Hydroxyquinol -> Maleylacetate | cytosol | - | - | -